AGORA2 Escherichia coli EC4013, a genome-scale metabolic model of Escherichia coli EC4013: subsystems with one or two reactions

Polycyclic aromatic hydrocarbon degradation
- 1-Hydroxy-2-naphthoate + 2 proton + Nicotinamide adenine dinucleotide - reduced + O2 → 1,2-Naphthalenediol + Carbon dioxide + Water + Nicotinamide adenine dinucleotide in the cytosol. Salicylate hydroxylase (EC 1.14.13.1), encoded by WP_000170147.1.
- proton + Nicotinamide adenine dinucleotide - reduced + O2 + Salicylic acid, o-Hydroxybenzoic acid → Catechol + Carbon dioxide + Water + Nicotinamide adenine dinucleotide in the cytosol. salicylate,NADH:oxygen oxidoreductase (1-hydroxylating, decarboxylating) (EC 1.14.13.1), encoded by WP_000170147.1.

Zeatin biosynthesis
- ATP + Dimethylallyl diphosphate + proton ⇌ Isopentenyladenosine-5-triphosphate + Diphosphate in the cytosol. 2-Isopentenyl-diphosphate:ATP delta2-isopentenyltransferase, encoded by WP_000764731.1 or ECEC4013_RS05425.
- ADP + Dimethylallyl diphosphate + proton ⇌ Isopnetenyladenosine-5-diphosphate + Diphosphate in the cytosol. 2-Isopentenyl-diphosphate:ADP delta2-isopentenyltransferase, encoded by WP_000764731.1 or ECEC4013_RS05425.

Toluene degradation
- (Hydroxymethylphenyl)succinyl-CoA + Nicotinamide adenine dinucleotide ⇌ Benzoylsuccinyl-CoA + proton + Nicotinamide adenine dinucleotide - reduced in the cytosol. (3S)-3-Hydroxyacyl-CoA:NAD+ oxidoreductase, encoded by ECEC4013_RS09460 or ECEC4013_RS01880.
- 4-Methylmuconolactone ⇌ 3-Methylmuconolactone in the cytosol. 4-Carboxymethyl-4-methylbut-2-en-1,4-olide methylmutase, encoded by WP_001295318.1.

Carbon fixation pathways in prokaryotes
- 3-hydroxypropanoyl-CoA(4-) ⇌ Water + acryloyl-CoA(4-) in the cytosol. 3-Hydroxypropionyl-CoA hydro-lyase, encoded by (ECEC4013_RS09460 or ECEC4013_RS01880) or (WP_001069467.1 or ECEC4013_RS12475).

Glycine, serine and threonine metabolism
- 2-Aminobut-2-enoate + Water ⇌ 2-Oxobutanoate + Ammonium in the cytosol. 2-Aminobut-2-enoate aminohydrolase (spontaneous), encoded by ECEC4013_RS12030.

Atrazine degradation
- Biuret + Water ⇌ Allophanate + Ammonium in the cytosol. biuret amidohydrolase, encoded by WP_000114984.1 or ECEC4013_RS04970.
- Biuret + Water + proton ⇌ Carbon dioxide + Ammonium + Urea in the cytosol. Biuret amidohydrolase, encoded by ECEC4013_RS04970 or WP_000114984.1.

Transport, extracellular
- Benzamide [extracellular space] ⇌ Benzamide [periplasm]. Benzamide diffusion extracellular to periplasm, no gene assigned.

C5-branched dibasic acid metabolism
- (3S)-Citryl-CoA ⇌ Acetyl-CoA + proton + Oxaloacetate in the cytosol. (3S)-citryl-CoA oxaloacetate-lyase (acetyl-CoA-forming), encoded by ECEC4013_RS17050 or WP_000478717.1.

Oxidative phosphorylation
- 2 Ferrocytochrome C + Hydrogen peroxide + 2 proton → 2 Ferricytochrome c + 2 Water in the cytosol. Cytochrome c peroxidase (EC 1.11.1.5), encoded by WP_000784815.1.
- Water + Diphosphate → proton + 2 hydrogenphosphate in the cytosol. Inorganic Diphosphatase (EC 3.6.1.1), encoded by WP_000055075.1 or ECEC4013_RS24240.

Steroid metabolism
- 25(S)-trihydroxycoprostanoyl-CoA + Nicotinamide adenine dinucleotide ⇌ 3a,7a-Dihydroxy-5b-24-oxocholestanoyl-CoA + proton + Nicotinamide adenine dinucleotide - reduced in the cytosol. 3alpha,7alpha,24-trihydroxy-5beta-cholestanoyl-CoA oxidoreductase (NAD), encoded by ECEC4013_RS01880 or ECEC4013_RS09460.
- 11-deoxycorticosterone ⇌ 20-Hydroxy-3-oxopregn-4-en-21-al in the cytosol. 11-Deoxycorticosterone ketol-isomerase, encoded by WP_001033899.1 or ECEC4013_RS07300.

Biosynthesis of siderophore group nonribosomal peptides
- Water + Isochorismate → 2,3-Dihydro-2,3-dihydroxybenzoate + Pyruvate in the cytosol. isochorismatase (EC 3.3.2.1), encoded by ECEC4013_RS20585 or WP_000891621.1.
- 2,3-Dihydro-2,3-dihydroxybenzoate + Nicotinamide adenine dinucleotide ⇌ 2,3-Dihydroxybenzoate + proton + Nicotinamide adenine dinucleotide - reduced in the cytosol. 2,3-dihydro-2,3-dihydroxybenzoate dehydrogenase (EC 1.3.1.28), encoded by ECEC4013_RS20580.

Polyketide sugar unit biosynthesis
- CDP-4-dehydro-3-6-dideoxy-D-glucose + Water + Nicotinamide adenine dinucleotide ⇌ CDP-4-dehydro-6-deoxy-D-glucose + proton + Nicotinamide adenine dinucleotide - reduced in the cytosol. CDP-4-dehydro-3,6-dideoxy-D-glucose:NAD+ 3-oxydoreductase, encoded by WP_000643340.1 or WP_000667043.1.
- CDP-4-dehydro-3-6-dideoxy-D-glucose + Water + Nicotinamide adenine dinucleotide phosphate ⇌ CDP-4-dehydro-6-deoxy-D-glucose + proton + Nicotinamide adenine dinucleotide phosphate - reduced in the cytosol. CDP-4-dehydro-3,6-dideoxy-D-glucose:NADP+ 3-oxydoreductase, encoded by WP_000643340.1 or WP_000667043.1.

Nicotine degradation
- 2,3-Dimethylmalate ⇌ Propionate + Pyruvate in the cytosol. 2,3-Dimethylmalate pyruvate-lyase, encoded by WP_000640002.1.

Diterpenoid biosynthesis
- 2-Oxoglutarate + Gibberellin A9 + O2 ⇌ Carbon dioxide + Gibberellin A4 + Succinate in the cytosol. (Gibberellin-9),2-oxoglutarate:oxygen oxidoreductase (3beta-hydroxylating), encoded by WP_000004024.1.
- 2-Oxoglutarate + Gibberellin 20 + O2 → Carbon dioxide + Gibberellin 1 + Succinate in the cytosol. (Gibberellin-20),2-oxoglutarate:oxygen oxidoreductase (3beta-hydroxylating), encoded by WP_000004024.1.

Heparan sulfate degradation
- Water + Lactulose → D-Fructose + D-Galactose in the cytosol. B-galactosidase (Lactulose), encoded by 1005529.3.4040_12.peg or 1005529.3.672_12.peg.

tRNA Charging
- L-Glutamyl-tRNA(Glu) + proton + Nicotinamide adenine dinucleotide phosphate - reduced → L-Glutamate 1-semialdehyde + Nicotinamide adenine dinucleotide phosphate + tRNA (Glu) in the cytosol. glutamyl-tRNA reductase (EC 1.2.1.70), encoded by ECEC4013_RS16045 or WP_001299679.1.
- ATP + L-glutamate + tRNA (Glu) → AMP + L-Glutamyl-tRNA(Glu) + Diphosphate in the cytosol. Glutamyl-tRNA synthetase (EC 6.1.1.17), encoded by ECEC4013_RS08925.

Glycosphingolipid metabolism
- gibberellin A1(1-) + Water → GA2 + D-Galactose in the cytosol. Beta-Galactosidase (EC 3.2.1.23), encoded by ECEC4013_RS21705 or WP_000177947.1.

Arachidonic acid metabolism
- 5(S)-HPETE(1-) + 2 Reduced glutathione → 5(S)-HETE + Oxidized glutathione + Water in the cytosol. Glutathione Peroxidase (EC 1.11.1.9), encoded by ECEC4013_RS13160 or WP_001154193.1.

Bile acid synthesis
- 3a,7a-Dihydroxy-5b-24-oxocholestanoyl-CoA + Coenzyme A → chenodeoxycholoyl coenzyme a + Propanoyl-CoA in the cytosol. Propanoyl Coenzyme A C-Acyltransferase cytosolic, encoded by ECEC4013_RS21715 or WP_001301800.1.
- Nicotinamide adenine dinucleotide + 5beta-cholestane-3alpha,7alpha,26-triol ⇌ proton + Nicotinamide adenine dinucleotide - reduced + 3alpha,7alpha-dihydroxy-5beta-cholestan-26-al in the cytosol. Alcohol Dehydrogenase Bile Acid Biosynthesis, encoded by ECEC4013_RS03410 or ECEC4013_RS15900 or ECEC4013_RS21790 or ECEC4013_RS24085 or ECEC4013_RS14490.

Histone phosphorylation
- Protein serine ⇌ [Protein]-D-serine in the cytosol. [Protein]-L-serine epimerase, encoded by WP_000201819.1 or ECEC4013_RS01250.
- ATP + Protein histidine → ADP + proton + Protein N-pros-phosphohistidine in the cytosol. ATP:protein-L-histidine N(pi)-phosphotransferase, encoded by ECEC4013_RS09675 or WP_000095707.1 or ECEC4013_RS05730.

Limonene and pinene degradation
- cis-2-Methyl-5-isopropylhexa-2,5-dienal + Water + Nicotinamide adenine dinucleotide ⇌ cis-2-Methyl-5-isopropylhexa-2,5-dienoic acid + 2 proton + Nicotinamide adenine dinucleotide - reduced in the cytosol. cis-2-Methyl-5-isopropylhexa-2,5-dienal dehydrogenase, encoded by WP_000799956.1 or ECEC4013_RS04350.
- Water + Nicotinamide adenine dinucleotide + trans-2-Methyl-5-isopropylhexa-2,5-dienal ⇌ 2 proton + Nicotinamide adenine dinucleotide - reduced + trans-2-Methyl-5-isopropylhexa-2,5-dienoic acid in the cytosol. trans-2-Methyl-5-isopropylhexa-2,5-dienal dehydrogenase, encoded by WP_000799956.1 or ECEC4013_RS04350.

D-Arginine and D-ornithine metabolism
- Ornithine ⇌ D-ornithinium(1+) in the cytosol. Ornithine racemase, encoded by ECEC4013_RS01880 or ECEC4013_RS09460.

Cyanoamino acid metabolism
- (Z)-Phenylacetaldehyde oxime ⇌ Benzyl cyanide + Water in the cytosol. (Z)-phenylacetaldehyde-oxime hydro-lyase, encoded by ECEC4013_RS00770 or ECEC4013_RS16110.

CoA catabolism
- Water + pantetheine → cysteaminium + (R)-Pantothenate in the cytosol. (R)-Pantetheine Amidohydrolase (EC 3.5.1.92), encoded by ECEC4013_RS13005 or WP_000368529.1.
- N-[(R)-pantothenoyl]-L-cysteinate + ATP ⇌ N-((R)-4-Phosphopantothenoyl)-L-cysteine + ADP + proton in the cytosol. ATP:Pantothenate 4-Phosphotransferase (EC 2.7.1.33), encoded by ECEC4013_RS01235.

Lipoate metabolism
- ATP + Lipoate ⇌ lipoyl-AMP(1-) + Diphosphate in the cytosol. RE1944 (EC 2.3.1.65), encoded by ECEC4013_RS31570.

Isoquinoline alkaloid biosynthesis
- 1,2-Dehydroreticulinium + Nicotinamide adenine dinucleotide phosphate - reduced ⇌ Nicotinamide adenine dinucleotide phosphate + (R)-Reticuline in the cytosol. (R)-reticuline:NADP+ oxidoreductase, encoded by WP_001143832.1 or ECEC4013_RS03835.
- S-Adenosyl-L-methionine + Phospholipid olefinic fatty acid ⇌ S-Adenosyl-L-homocysteine + proton + Phospholipid methylene fatty acid in the cytosol. S-Adenosyl-L-methionine:unsaturated-phospholipid methyltransferase, encoded by ECEC4013_RS01935.

Carbon fixation in photosynthetic organisms
- Water + Sedoheptulose 1,7-bisphosphate → hydrogenphosphate + Sedoheptulose 7-phosphate in the cytosol. Sedoheptulose 1,7-bisphosphate 1-phosphohydrolase, encoded by ECEC4013_RS11240.

Selenoamino acid metabolism
- Water + Se-Adenosylselenohomocysteine → Adenosine + Selenohomocysteine in the cytosol. Se-Adenosylselenohomocysteine Hydrolase (EC 3.3.1.1), encoded by WP_000891621.1.
- ATP + Water + Selenide → AMP + hydrogenphosphate + Selenophosphate in the cytosol. Selenophosphate Synthase (EC 2.7.9.3), encoded by ECEC4013_RS12905 or (WP_001302096.1 or WP_000371930.1).